GCA_040096145.1 (dienerlab/2026_strain_course): L-lysine degradation VI
Organism: an organism or community that the file does not name
3 reactions and 1 gene.

1. L-2-Aminoadipate-6-semialdehyde:NAD(P)+ 6-oxidoreductase (rxn02224_c0), EC 1.2.1.31
   PPi + alpha-Aminoadipoyl-C6-AMP -> ATP + L-2-Aminoadipate  (cytosol)
   Genes: JBBMFH010000005_1_4
   KEGG R03098; MetaNetX MNXR107947

2. L-2-Aminoadipate-6-semialdehyde:NAD+ 6-oxidoreductase (rxn02226_c0), EC 1.2.1.31
   H2O + NAD + 2-Aminoadipate 6-semialdehyde <-> 2 H+ + NADH + L-2-Aminoadipate  (cytosol)
   Genes: JBBMFH010000005_1_4
   KEGG R03102; MetaNetX MNXR95158

3. L-2-Aminoadipate-6-semialdehyde:NADP+ 6-oxidoreductase (rxn02227_c0), EC 1.2.1.31
   H2O + NADP + 2-Aminoadipate 6-semialdehyde <-> 2 H+ + NADPH + L-2-Aminoadipate  (cytosol)
   Genes: JBBMFH010000005_1_4
   KEGG R03103; MetaNetX MNXR107948